One subsystem of AGORA2 Streptococcus pyogenes A20, a genome-scale metabolic model of Streptococcus pyogenes A20, version 2.01: 53 reactions and 27 genes.

1. Adenylate Kinase, EC 2.7.4.3
   AMP + ATP <=> 2 ADP  (cytosol)
   Genes: A20_RS00475
   Rhea 12976; KEGG R00127; MetaNetX MNXR95450

2. Adenylate Cyclase, EC 4.6.1.1
   ATP => 3,5-cyclic AMP(1-) + Diphosphate  (cytosol)
   Genes: A20_RS04230 or A20_RS04230
   Rhea 15392; KEGG R00089; MetaNetX MNXR95444

3. ADPribose Diphosphatase, EC 3.6.1.13
   ADPribose + H2O => AMP + 2 H+ + alpha-D-Ribose 5-phosphate  (cytosol)
   Genes: A20_RS01970
   MetaNetX MNXR95480

4. 3, 5-Bisphosphate Nucleotidase, EC 3.1.3.7, 3.1.3.97
   H2O + adenosine 3,5-bismonophosphate(4-) => AMP + phosphate  (cytosol)
   Rhea 10043; KEGG R00188; MetaNetX MNXR96321

5. ATPcytidine 5-Phosphotransferase, EC 2.7.1.213, 2.7.1.48
   ATP + Cytidine => ADP + CMP + H+  (cytosol)
   Genes: A20_RS05505
   Rhea 24677; KEGG R00513; MetaNetX MNXR97041

6. cytidine kinase (GTP), EC 2.7.1.213, 2.7.1.48
   Cytidine + GTP => CMP + GDP + H+  (cytosol)
   Genes: A20_RS05505
   Rhea 28165; KEGG R00517; MetaNetX MNXR97042

7. Cytidylate Kinase (CMP), EC 2.7.4.14, 2.7.4.25
   ATP + CMP <=> ADP + CDP  (cytosol)
   Genes: A20_RS03155
   Rhea 11603; KEGG R00512; MetaNetX MNXR97047

8. Nucleoside-Diphosphate Kinase (ATP:CDP), EC 2.7.4.6
   ATP + CDP <=> ADP + CTP  (cytosol)
   Genes: A20_RS03895 or A20_RS03400
   Rhea 25240; KEGG R00570; MetaNetX MNXR101936

9. ribonucleoside-triphosphate reductase (CTP), EC 1.17.4.2
   CTP + Reduced thioredoxin => dCTP + H2O + Oxidized thioredoxin  (cytosol)
   Genes: A20_RS08805
   KEGG R02022; MetaNetX MNXR104076

10. Nucleoside-Diphosphate Kinase (ATP:dCDP), EC 2.7.4.6
   ATP + dCDP <=> ADP + dCTP  (cytosol)
   Genes: A20_RS03895 or A20_RS03400
   Rhea 27681; KEGG R02326; MetaNetX MNXR101939

11. Ribonucleoside-Diphosphate Reductase (CDP), EC 1.17.4.1
   CDP + Reduced thioredoxin => dCDP + H2O + Oxidized thioredoxin  (cytosol)
   Genes: (A20_RS05545 or A20_RS01895) and (A20_RS05540 or A20_RS01905) and (A20_RS01900 or A20_RS08335)
   KEGG R02024; MetaNetX MNXR104064

12. Cytidylate Kinase (dCMP), EC 2.7.4.13, 2.7.4.14, 2.7.4.25
   ATP + dCMP <=> ADP + dCDP  (cytosol)
   Genes: A20_RS03155
   Rhea 25097; KEGG R01665; MetaNetX MNXR97053

13. Deoxyuridine Kinase (ATP:Deoxyuridine), EC 2.7.1.145, 2.7.1.21
   ATP + Deoxyuridine => ADP + dUMP + H+  (cytosol)
   Genes: A20_RS04300
   Rhea 28209; KEGG R02099; MetaNetX MNXR97817

14. Thymidylate Synthase, EC 2.1.1.45
   dUMP + 5,10-Methylenetetrahydrofolate => 7,8-Dihydrofolate + dTMP  (cytosol)
   Genes: A20_RS03485
   KEGG R02101; MetaNetX MNXR104889

15. DTMP Kinase, EC 2.7.4.12, 2.7.4.13, 2.7.4.9
   ATP + dTMP => ADP + dTDP  (cytosol)
   Genes: A20_RS01815
   Rhea 13520; KEGG R02094; MetaNetX MNXR97804

16. Nucleoside-Diphosphate Kinase (ATP:dTDP), EC 2.7.4.6
   ATP + dTDP <=> ADP + dTTP  (cytosol)
   Genes: A20_RS03400 or A20_RS03895
   Rhea 27685; KEGG R02093; MetaNetX MNXR101937

17. Deoxyuridine Phosphorylase, EC 2.4.2.1, 2.4.2.2, 2.4.2.3, 2.4.2.4
   Deoxyuridine + phosphate <=> 2-Deoxy-D-ribose 1-phosphate + uracil  (cytosol)
   Genes: A20_RS03540 or A20_RS03535
   Rhea 22827; KEGG R02484; MetaNetX MNXR97818

18. Nucleoside-Diphosphate Kinase (ATP:GDP), EC 2.7.4.6
   ATP + GDP <=> ADP + GTP  (cytosol)
   Genes: A20_RS03400 or A20_RS03895
   Rhea 27689; KEGG R00330; MetaNetX MNXR96119

19. Nucleoside-Diphosphate Kinase (ATP:UDP), EC 2.7.4.6
   ATP + UDP <=> ADP + UTP  (cytosol)
   Genes: A20_RS03400 or A20_RS03895
   Rhea 25101; KEGG R00156; MetaNetX MNXR101935

20. CTP Synthase (NH3), EC 6.3.4.2
   ATP + Ammonium + UTP => ADP + CTP + 2 H+ + phosphate  (cytosol)
   Genes: A20_RS07955
   Rhea 16600; KEGG R00571; MetaNetX MNXR96944

21. UTPcytidine 5-phosphotransferase, EC 2.7.1.48
   Cytidine + UTP => CMP + H+ + UDP  (cytosol)
   Genes: A20_RS05505
   MetaNetX MNXR73672

22. ribonucleoside-triphosphate reductase (UTP), EC 1.17.4.2
   Reduced thioredoxin + UTP => dUTP + H2O + Oxidized thioredoxin  (cytosol)
   Genes: A20_RS08805
   KEGG R02023; MetaNetX MNXR104079

23. Nucleoside-Diphosphate Kinase (ATP:dUDP), EC 2.7.4.6
   ATP + dUDP <=> ADP + dUTP  (cytosol)
   Genes: A20_RS03400 or A20_RS03895
   Rhea 28585; KEGG R02331; MetaNetX MNXR101938

24. 5-Nucleotidase (AMP), EC 3.1.3.5
   AMP + H2O => Adenosine + phosphate  (cytosol)
   Genes: A20_RS03435
   Rhea 29378; KEGG R00183; MetaNetX MNXR102037

25. Purine-Nucleoside Phosphorylase (Adenosine), EC 2.4.2.1
   Adenosine + phosphate <=> Adenine + alpha-D-Ribose 1-phosphate  (cytosol)
   Genes: A20_RS03540 or A20_RS03535
   Rhea 27645; KEGG R01561; MetaNetX MNXR103343

26. Purine-Nucleoside Phosphorylase (Xanthosine), EC 2.4.2.-, 2.4.2.1
   phosphate + xanthosine <=> alpha-D-Ribose 1-phosphate + Xanthine  (cytosol)
   Genes: A20_RS03540 or A20_RS03535
   Rhea 27641; KEGG R02297; MetaNetX MNXR103349

27. Ribonucleoside-Diphosphate Reductase (ADP), EC 1.17.4.1
   ADP + Reduced thioredoxin => dADP + H2O + Oxidized thioredoxin  (cytosol)
   Genes: (A20_RS01900 or A20_RS08335) and (A20_RS05545 or A20_RS01895) and (A20_RS01905 or A20_RS05540)
   KEGG R02017; MetaNetX MNXR104060

28. guanylate kinase (GMPdATP), EC 2.7.4.8
   dATP + GMP <=> dADP + GDP  (cytosol)
   Genes: A20_RS06640
   MetaNetX MNXR69139

29. Nucleoside-Diphosphate Kinase (ATP:dADP), EC 2.7.4.6
   ATP + dADP <=> ADP + dATP  (cytosol)
   Genes: A20_RS03400 or A20_RS03895
   Rhea 27677; KEGG R01137; MetaNetX MNXR101940

30. ATP:AMP Phosphotransferase Ec:2.7.4.11
   ATP + dAMP(2-) <=> ADP + dADP  (cytosol)
   Genes: A20_RS00475
   MetaNetX MNXR68634

31. Ribonucleoside-Diphosphate Reductase (GDP), EC 1.17.4.1
   GDP + Reduced thioredoxin => dGDP + H2O + Oxidized thioredoxin  (cytosol)
   Genes: (A20_RS01900 or A20_RS08335) and (A20_RS05545 or A20_RS01895) and (A20_RS05540 or A20_RS01905)
   KEGG R02019; MetaNetX MNXR104062

32. Deoxyguanylate Kinase (dGMP:ATP), EC 2.7.4.12, 2.7.4.13, 2.7.4.8
   ATP + dGMP <=> ADP + dGDP  (cytosol)
   Genes: A20_RS06640
   Rhea 12700; KEGG R02090; MetaNetX MNXR97320

33. Nucleoside-Diphosphate Kinase (ATP:dGDP), EC 2.7.4.6
   ATP + dGDP <=> ADP + dGTP  (cytosol)
   Genes: A20_RS03895 or A20_RS03400
   Rhea 27693; KEGG R01857; MetaNetX MNXR96118

34. Nucleoside triphosphate tripolyhydrolase, EC 3.1.5.1
   dGTP + H2O => Deoxyguanosine + triphosphate(5-)  (cytosol)
   Genes: A20_RS02645
   MetaNetX MNXR69563

35. ATP:Deoxyguanosine 5-Phosphotransferase, EC 2.7.1.113
   ATP + Deoxyguanosine => ADP + dGMP + H+  (cytosol)
   Genes: A20_RS00725 and A20_RS00725
   MetaNetX MNXR1527

36. 5-Nucleotidase (dGMP), EC 3.1.3.5, 3.1.3.89
   dGMP + H2O => Deoxyguanosine + phosphate  (cytosol)
   Genes: A20_RS03435
   Rhea 29382; KEGG R01968; MetaNetX MNXR102038

37. adenylate kinase (Inorganic triphosphate), EC 2.7.4.3
   AMP + triphosphate(5-) <=> ADP + Diphosphate  (cytosol)
   Genes: A20_RS00475
   MetaNetX MNXR480

38. Ribonucleoside-Diphosphate Reductase (UDP), EC 1.17.4.1
   Reduced thioredoxin + UDP => dUDP + H2O + Oxidized thioredoxin  (cytosol)
   Genes: (A20_RS05545 or A20_RS01895) and (A20_RS01905 or A20_RS05540) and (A20_RS01900 or A20_RS08335)
   KEGG R02018; MetaNetX MNXR104066

39. ribonucleoside-triphosphate reductase (ATP), EC 1.17.4.2
   ATP + Reduced thioredoxin => dATP + H2O + Oxidized thioredoxin  (cytosol)
   Genes: A20_RS08805
   KEGG R02014; MetaNetX MNXR104070

40. ribonucleoside-triphosphate reductase (GTP), EC 1.17.4.2
   GTP + Reduced thioredoxin => dGTP + H2O + Oxidized thioredoxin  (cytosol)
   Genes: A20_RS08805
   KEGG R02020; MetaNetX MNXR104073

41. Thymidine Kinase (ATP:Thymidine), EC 2.7.1.145, 2.7.1.21
   ATP + Thymidine => ADP + dTMP + H+  (cytosol)
   Genes: A20_RS04300
   KEGG R01567; MetaNetX MNXR104885

42. uridylate kinase (UMP), EC 2.7.4.22
   ATP + UMP => ADP + UDP  (cytosol)

43. Adenylosuccinate Synthase, EC 6.3.4.4
   L-aspartate + GTP + IMP => N6-(1,2-Dicarboxyethyl)-AMP + GDP + 2 H+ + phosphate  (cytosol)
   Genes: A20_RS00895
   Rhea 15756; KEGG R01135; MetaNetX MNXR95495

44. ITPcytidine 5-phosphotransferase, EC 2.7.4.14
   Cytidine + ITP(3-) => CMP + H+ + IDP(3-)  (cytosol)
   Genes: A20_RS03155
   MetaNetX MNXR73711

45. Nucleoside-Diphosphate Kinase (ATP:IDP), EC 2.7.4.6
   ATP + IDP(3-) <=> ADP + ITP(3-)  (cytosol)
   Genes: A20_RS03895 or A20_RS03400
   Rhea 30350; KEGG R00722; MetaNetX MNXR101941

46. Deoxyadenosine Kinase, EC 2.7.1.145, 2.7.1.74, 2.7.1.76
   ATP + 2-deoxyadenosine => ADP + dAMP(2-) + H+  (cytosol)
   Genes: A20_RS00725 and A20_RS00725
   Rhea 23455; KEGG R02089; MetaNetX MNXR97079

47. 5-Nucleotidase (dAMP), EC 3.1.3.5, 3.1.3.89
   dAMP(2-) + H2O => 2-deoxyadenosine + phosphate  (cytosol)
   Genes: A20_RS03435
   Rhea 29374; KEGG R02088; MetaNetX MNXR102036

48. Guanylate Kinase (GMP:ATP), EC 2.7.4.8
   ATP + GMP <=> ADP + GDP  (cytosol)
   Genes: A20_RS06640
   Rhea 20783; KEGG R00332; MetaNetX MNXR100144

49. GMP Reductase, EC 1.7.1.7
   GMP + 2 H+ + NADPH => IMP + NADP+ + Ammonium  (cytosol)
   Genes: A20_RS04275
   Rhea 17188; KEGG R01134; MetaNetX MNXR100382

50. IMP Dehydrogenase, EC 1.1.1.205
   H2O + IMP + NAD+ => H+ + NADH + Xanthosine 5-phosphate  (cytosol)
   Genes: A20_RS09120
   Rhea 11711; KEGG R01130; MetaNetX MNXR100830

51. GMP Synthase, EC 6.3.5.2
   ATP + L-glutamine + H2O + Xanthosine 5-phosphate => AMP + L-glutamate + GMP + 2 H+ + Diphosphate  (cytosol)
   Rhea 11683; KEGG R01231; MetaNetX MNXR100384

52. 5-Nucleotidase (GMP), EC 3.1.3.5
   GMP + H2O => Guanosine + phosphate  (cytosol)
   Genes: A20_RS03435
   Rhea 27717; KEGG R01227; MetaNetX MNXR100381

53. 5-Nucleotidase (XMP), EC 3.1.3.5
   H2O + Xanthosine 5-phosphate => phosphate + xanthosine  (cytosol)
   Genes: A20_RS03435
   Rhea 28533; KEGG R02719; MetaNetX MNXR102029

Genes: A20_RS00475, A20_RS04230, A20_RS01970, A20_RS00895, A20_RS07955, A20_RS05505, A20_RS03155, A20_RS00725, A20_RS06640, A20_RS01815, A20_RS04300, A20_RS03540, A20_RS03535, A20_RS04275, A20_RS09120, A20_RS03400, A20_RS03895, A20_RS03435, A20_RS02645, A20_RS01900, A20_RS08335, A20_RS05545, A20_RS01895, A20_RS01905, A20_RS05540, A20_RS08805, A20_RS03485

Subsystem: Nucleotide interconversion